Glycine, serine and threonine metabolism in Kluyvera cryocrescens NBRC 102467
Subsystem of EMBL GEMs Kluyvera cryocrescens NBRC 102467, a genome-scale metabolic model of Kluyvera cryocrescens NBRC 102467. It holds 3 reactions and 1 gene.
The model file names no subsystems; reactions are grouped by the subsystem or pathway that their identifiers have in BiGG, VMH, KEGG or MetaCyc, so a group may be only a fragment of its pathway.

1. Betaine-aldehyde dehydrogenase, EC 1.2.1.8
   Betaine aldehyde + H2O + Nicotinamide adenine dinucleotide -> Glycine betaine + 2 H+ + Nicotinamide adenine dinucleotide - reduced  (cytosol)
   Genes: KCR01S_RS13580 [WP_061283254_1]

2. Betaine-homocysteine S-methyltransferase, EC 2.1.1.5
   Glycine betaine + L-Homocysteine -> L-Methionine + N,N-Dimethylglycine  (cytosol)

3. DMGDH
   Flavin adenine dinucleotide oxidized + H2O + N,N-Dimethylglycine <-> Flavin adenine dinucleotide reduced + Formaldehyde + Sarcosine  (cytosol)